model_r1 (LabFisUFV/lista-GEM): Aminoacyl-tRNA biosynthesis
Organism: an organism or community that the file does not name
33 reactions and 32 genes.

- ATP + L-alanine + tRNA(Ala) → Ala-tRNA(Ala) + AMP + diphosphate in the cytoplasm. alanyl-tRNA synthetase (EC 6.1.1.7), encoded by ODQ75523.1. Included by getModelFromHomology
- 4-guanidinobutanamide + H2O → 4-guanidinobutanoic acid + ammonium in the cytoplasm. amidase (EC 6.3.5.7), encoded by ODQ68928.1. Included by getModelFromHomology
- ATP + L-arginine + tRNA(Arg) → AMP + Arg-tRNA(Arg) + diphosphate in the cytoplasm. arginyl-tRNA synthetase (EC 6.1.1.19), encoded by ODQ74224.1. Included by getModelFromHomology
- ATP + L-arginine + tRNA(Arg) → AMP + Arg-tRNA(Arg) + diphosphate in the mitochondrion. arginyl-tRNA synthetase (EC 6.1.1.19), encoded by ODQ74224.1. Included by getModelFromHomology
- ATP + L-asparagine + tRNA(Asn) → AMP + Asn-tRNA(Asn) + diphosphate in the cytoplasm. Asparaginyl-tRNA synthetase (EC 6.1.1.22), encoded by ODQ72525.1. Included by getModelFromHomology
- ATP + L-asparagine + tRNA(Asn) → AMP + Asn-tRNA(Asn) + diphosphate in the mitochondrion. asparaginyl-tRNA synthetase, miotchondrial (EC 6.1.1.22), encoded by ODQ74940.1. Included by getModelFromHomology
- ATP + L-aspartate + tRNA(Asp) → AMP + Asp-tRNA(Asp) + diphosphate in the cytoplasm. Aspartyl-tRNA synthetase (EC 6.1.1.12), encoded by ODQ76580.1. Included by getModelFromHomology
- ATP + L-cysteine + tRNA(Cys) → AMP + Cys-tRNA(Cys) + diphosphate in the cytoplasm. cysteinyl-tRNA synthetase (EC 6.1.1.16), encoded by ODQ73602.1. Included by getModelFromHomology
- ATP + L-glutamine + tRNA(Gln) → AMP + diphosphate + Gln-tRNA(Gln) in the cytoplasm. glutaminyl-tRNA synthetase (EC 6.1.1.18), encoded by ODQ74106.1 or ODQ74286.1. Included by getModelFromHomology
- ATP + L-glutamate + tRNA(Glu) → AMP + diphosphate + Glu-tRNA(Glu) in the cytoplasm. glutamyl-tRNA synthetase (EC 6.1.1.17), encoded by ODQ74286.1. Included by getModelFromHomology
- ATP + L-glutamate + tRNA(Glu) → AMP + diphosphate + Glu-tRNA(Glu) in the mitochondrion. glutamyl-tRNA synthetase (EC 6.1.1.17), encoded by ODQ70341.1. Included by getModelFromHomology
- ATP + L-glycine + tRNA(Gly) → AMP + diphosphate + Gly-tRNA(Gly) in the cytoplasm. glycyl-tRNA synthetase (EC 6.1.1.14), encoded by ODQ75100.1. Included by getModelFromHomology
- ATP + L-histidine + tRNA(His) → AMP + diphosphate + His-tRNA(His) in the cytoplasm. histidyl-tRNA synthetase (EC 6.1.1.21), encoded by ODQ72769.1. Included by getModelFromHomology
- ATP + L-histidine + tRNA(His) → AMP + diphosphate + His-tRNA(His) in the mitochondrion. histidyl-tRNA synthetase (EC 6.1.1.21), encoded by ODQ72769.1. Included by getModelFromHomology
- ATP + L-isoleucine + tRNA(Ile) → AMP + diphosphate + Ile-tRNA(Ile) in the cytoplasm. isoleucyl-tRNA synthetase (EC 6.1.1.5), encoded by ODQ72720.1. Included by getModelFromHomology
- ATP + L-isoleucine + tRNA(Ile) → AMP + diphosphate + Ile-tRNA(Ile) in the mitochondrion. isoleucyl-tRNA synthetase (EC 6.1.1.5), encoded by ODQ73260.1. Included by getModelFromHomology
- ATP + L-leucine + tRNA(Leu) → AMP + diphosphate + Leu-tRNA(Leu) in the cytoplasm. leucyl-tRNA synthetase (EC 6.1.1.4), encoded by ODQ76128.1. Included by getModelFromHomology
- ATP + L-lysine + tRNA(Lys) → AMP + diphosphate + Lys-tRNA(Lys) in the cytoplasm. lysyl-tRNA synthetase (EC 6.1.1.6), encoded by ODQ71341.1 or ODQ72175.1. Included by getModelFromHomology
- ATP + L-lysine + tRNA(Lys) → AMP + diphosphate + Lys-tRNA(Lys) in the mitochondrion. lysyl-tRNA synthetase (EC 6.1.1.6), encoded by ODQ71341.1 or ODQ72175.1. Included by getModelFromHomology
- ATP + L-methionine + tRNA(Met) → AMP + diphosphate + Met-tRNA(Met) in the cytoplasm. methionyl-tRNA synthetase (EC 6.1.1.10), encoded by ODQ70182.1. Included by getModelFromHomology
- ATP + L-methionine + tRNA(Met) → AMP + diphosphate + Met-tRNA(Met) in the mitochondrion. methionyl-tRNA synthetase (EC 6.1.1.10), encoded by ODQ71220.1. Included by getModelFromHomology
- ATP + L-phenylalanine + tRNA(Phe) → AMP + diphosphate + Phe-tRNA(Phe) in the cytoplasm. phenylalanyl-tRNA synthetase (EC 6.1.1.20), encoded by ODQ71711.1 and ODQ73282.1. Included by getModelFromHomology
- ATP + L-phenylalanine + tRNA(Phe) → AMP + diphosphate + Phe-tRNA(Phe) in the mitochondrion. phenylalanyl-tRNA synthetase (EC 6.1.1.20), encoded by ODQ72187.1. Included by getModelFromHomology
- ATP + L-proline + tRNA(Pro) → AMP + diphosphate + H+ + Pro-tRNA(Pro) in the cytoplasm. prolyl-tRNA synthetase (EC 6.1.1.15), encoded by ODQ73071.1. Included by getModelFromHomology
- ATP + L-serine + tRNA(Ser) → AMP + diphosphate + Ser-tRNA(Ser) in the cytoplasm. seryl-tRNA synthetase (EC 6.1.1.11), encoded by ODQ76388.1 or ODQ71682.1. Included by getModelFromHomology
- ATP + L-threonine + tRNA(Thr) → AMP + diphosphate + Thr-tRNA(Thr) in the cytoplasm. threonyl-tRNA synthetase (EC 6.1.1.3), encoded by ODQ69602.1 or ODQ70116.1. Included by getModelFromHomology
- ATP + L-threonine + tRNA(Thr) → AMP + diphosphate + Thr-tRNA(Thr) in the mitochondrion. threonyl-tRNA synthetase (EC 6.1.1.3), encoded by ODQ69602.1 or ODQ70116.1. Included by getModelFromHomology
- ATP + L-tryptophan + tRNA(Trp) → AMP + diphosphate + Trp-tRNA(Trp) in the cytoplasm. tryptophanyl-tRNA synthetase (EC 6.1.1.2), encoded by ODQ68920.1. Included by getModelFromHomology
- ATP + L-tryptophan + tRNA(Trp) → AMP + diphosphate + Trp-tRNA(Trp) in the mitochondrion. tryptophanyl-tRNA synthetase (EC 6.1.1.2), encoded by ODQ71684.1. Included by getModelFromHomology
- ATP + L-tyrosine + tRNA(Tyr) → AMP + diphosphate + Tyr-tRNA(Tyr) in the cytoplasm. tyrosyl-tRNA synthetase (EC 6.1.1.1), encoded by ODQ73153.1. Included by getModelFromHomology
- ATP + L-tyrosine + tRNA(Tyr) → AMP + diphosphate + Tyr-tRNA(Tyr) in the mitochondrion. tyrosyl-tRNA synthetase (EC 6.1.1.1), encoded by ODQ72666.1. Included by getModelFromHomology
- ATP + L-valine + tRNA(Val) → AMP + diphosphate + Val-tRNA(Val) in the cytoplasm. valyl-tRNA synthetase (EC 6.1.1.9), encoded by ODQ72241.1. Included by getModelFromHomology
- ATP + L-valine + tRNA(Val) → AMP + diphosphate + Val-tRNA(Val) in the mitochondrion. valyl-tRNA synthetase (EC 6.1.1.9), encoded by ODQ72241.1. Included by getModelFromHomology